beta-Alanine metabolism in Listeria monocytogenes 07PF0776
Subsystem of Path2Models BMID000000142608, a genome-scale metabolic model of Listeria monocytogenes 07PF0776. It holds 4 reactions and 5 genes.
The model assigns no subsystems; reactions are grouped by the KEGG pathway of their KEGG reaction, so a group may be only a fragment of its pathway. Arrows are two-way because the pipeline did not curate directions.

- H(+) + diphosphate(3-) + AMP + (R)-pantothenate <-> beta-alanine zwitterion + ATP + (R)-pantoate in the intracellular. (R)-Pantoate:beta-alanine ligase (AMP-forming) (EC 6.3.2.1), encoded by MUO_09755.
- H(+) + L-aspartate(1-) <-> CO(2) + beta-alanine zwitterion in the intracellular. L-aspartate 1-carboxy-lyase (beta-alanine-forming) (EC 4.1.1.11, 4.1.1.15), encoded by MUO_11800 or MUO_12145 or MUO_09750.
- CoA + 3-oxopropanoate + NAD(+) <-> NADH(2-) + CO(2) + acetyl-CoA(4-) in the intracellular. 3-Oxopropanoate:NAD+ oxidoreductase (decarboxylating, CoA-acetylating) (EC 1.2.1.-, 1.2.1.18, 1.2.1.27), encoded by MUO_02070.
- CO(2) + acetyl-CoA(4-) + NADPH <-> CoA + 3-oxopropanoate + NADP(+) in the intracellular. 3-Oxopropanoate:NADP+ oxidoreductase (decarboxylating, CoA-acetylating) (EC 1.2.1.-, 1.2.1.18), encoded by MUO_02070.

Genes: MUO_02070, MUO_09755, MUO_11800, MUO_12145, MUO_09750